# Cardiolipin Biosynthesis CL(i-16:0/i-16:0/18:0/25:0) (PW546097)

Organism: Mus musculus
Category: Metabolic
Propagated by homology from PW466666

## Description
Cardiolipin (CL) is an important component of the inner mitochondrial membrane where it constitutes about 20% of the total lipid composition. It is essential for the optimal function of numerous enzymes that are involved in mitochondrial energy metabolism (Wikipedia). Cardiolipin biosynthesis occurs mainly in the mitochondria, but there also exists an alternative synthesis route for CDP-diacylglycerol that takes place in the endoplasmic reticulum. This second route may supplement this pathway. All membrane-localized enzymes are coloured dark green in the image. First, dihydroxyacetone phosphate (or glycerone phosphate) from glycolysis is used by the cytosolic enzyme glycerol-3-phosphate dehydrogenase [NAD(+)] to synthesize sn-glycerol 3-phosphate. Second, the mitochondrial outer membrane enzyme glycerol-3-phosphate acyltransferase esterifies an acyl-group to the sn-1 position of sn-glycerol 3-phosphate to form 1-acyl-sn-glycerol 3-phosphate (lysophosphatidic acid or LPA). Third, the enzyme 1-acyl-sn-glycerol-3-phosphate acyltransferase converts LPA into phosphatidic acid (PA or 1,2-diacyl-sn-glycerol 3-phosphate) by esterifying an acyl-group to the sn-2 position of the glycerol backbone. PA is then transferred to the inner mitochondrial membrane to continue cardiolipin synthesis. Fourth, magnesium-dependent phosphatidate cytidylyltransferase catalyzes the conversion of PA into CDP-diacylglycerol. Fifth, CDP-diacylglycerol--glycerol-3-phosphate 3-phosphatidyltransferase synthesizes phosphatidylglycerophosphate (PGP). Sixth, phosphatidylglycerophosphatase and protein-tyrosine phosphatase dephosphorylates PGP to form phosphatidylglycerol (PG). Last, cardiolipin synthase catalyzes the synthesis of cardiolipin by transferring a phosphatidyl group from a second CDP-diacylglycerol to PG. It requires a divalent metal cation cofactor.

## Proteins
Glycerol-3-phosphate dehydrogenase [NAD(+)], cytoplasmic (Gpd1, P13707); Glycerol-3-phosphate dehydrogenase [NAD(+)], cytoplasmic (Gpd1, Q5DTS5); 1-Acyl-sn-glycerol-3-phosphate acyltransferase epsilon (Agpat5, Q9D1E8); 1-acyl-sn-glycerol-3-phosphate acyltransferase epsilon (Agpat5, Q8CGN6); Phosphatidate cytidylyltransferase 2 (Cds2, Q99L43); Phosphatidate cytidylyltransferase 2 (Cds2, Q6NSU1); CDP-diacylglycerol--glycerol-3-phosphate 3-phosphatidyltransferase, mitochondrial (Pgs1, Q8BHF7); CDP-diacylglycerol--glycerol-3-phosphate 3-phosphatidyltransferase, mitochondrial (Pgs1, Q8R4R7); Phosphatidylglycerophosphatase and protein-tyrosine phosphatase 1 (Ptpmt1, Q66GT5); Phosphatidylglycerophosphatase and protein-tyrosine phosphatase 1 (Ptpmt1, Q9D622); Glycerol-3-phosphate acyltransferase; Cardiolipin synthase

## Genes in the diagram
Gpam, Crls1

## Metabolites
CDP-DG(18:0/25:0); CDP-DG(i-16:0/i-16:0); Coenzyme A; Cytidine monophosphate; Cytidine triphosphate; Dihydroxyacetone phosphate; Glycerol 3-phosphate; Hydrogen Ion; Isohexadecanoyl-CoA; NAD; NADH; PG(16:0/16:0); Phosphate; Pyrophosphate; Water

## Reactions among these elements
1. Dihydroxyacetone phosphate + NADH => Glycerol 3-phosphate + NAD; catalysed by Glycerol-3-phosphate dehydrogenase [NAD(+)], cytoplasmic (Gpd1)